AGORA2 Bacillus cereus biovar anthracis str CI: Fatty acid biosynthesis
Organism: Bacillus cereus biovar anthracis str CI
3 reactions and 2 genes.

1. 3-Hydroxy-OPC4-CoA :NAD+ Oxidoreductase
   3-Hydroxy-OPC4-CoA + Nicotinamide adenine dinucleotide <=> 3-Oxo-OPC4-CoA + proton + Nicotinamide adenine dinucleotide - reduced  (cytosol)
   Genes: WP_000486382.1 or BACI_RS24950

2. 3-Hydroxy-OPC6-CoA:NAD+ Oxidoreductase
   3-Hydroxy-OPC6-CoA + Nicotinamide adenine dinucleotide <=> 3-Oxo-OPC6-CoA + proton + Nicotinamide adenine dinucleotide - reduced  (cytosol)
   Genes: WP_000486382.1 or BACI_RS24950

3. 3-Hydroxy-OPC8-CoA:NAD+ Oxidoreductase
   3-Hydroxy-OPC8-CoA + Nicotinamide adenine dinucleotide <=> 3-Oxo-OPC8-CoA + proton + Nicotinamide adenine dinucleotide - reduced  (cytosol)
   Genes: WP_000486382.1 or BACI_RS24950